Flavonoid, isoflavonoid, and polyphenol metabolism in Escherichia coli chi7122
Subsystem of AGORA2 Escherichia coli chi7122, a genome-scale metabolic model of Escherichia coli chi7122, version 2.01. It holds 25 reactions and 22 genes.

- S-Adenosyl-L-methionine + zymosterol <-> S-Adenosyl-L-homocysteine + Fecosterol + proton in the cytosol. S-Adenosyl-L-methionine:zymosterol C-methyltransferase, encoded by WP_000816232.1 or BN16_RS07890.
- S-Adenosyl-L-methionine + Cycloartenol <-> 24-Methylenecycloartanol + S-Adenosyl-L-homocysteine + proton in the cytosol. S-Adenosyl-L-methionine: Cycloartenol Methyltransferase, encoded by WP_000816232.1 or BN16_RS07890.
- Protein N6,N6-dimethyl-L-lysine + S-Adenosyl-L-methionine <-> Protein N6,N6,N6-trimethyl-L-lysine + S-Adenosyl-L-homocysteine in the cytosol. S-Adenosyl-L-methionine:cytochrome-c-L-lysine N6-methyltransferase, encoded by BN16_RS10780.
- S-Adenosyl-L-methionine + Calmodulin L-lysine <-> S-Adenosyl-L-homocysteine + Calmodulin N6-methyl-L-lysine + proton in the cytosol. S-Adenosyl-L-methionine:calmodulin-L-lysine N6-methyltransferase, encoded by BN16_RS10780.
- 16-Methoxy-2,3-dihydro-3-hydroxytabersonine + S-Adenosyl-L-methionine <-> S-Adenosyl-L-homocysteine + Deacetoxyvindoline + proton in the cytosol. S-adenosyl-L-methionine:16-methoxy-2,3-dihydro-3-hydroxytabersonine N-methyltransferase, encoded by WP_000805443.1 or BN16_RS20780.
- S-Adenosyl-L-methionine + Apigenin <-> Acacetin + S-Adenosyl-L-homocysteine + proton in the cytosol. S-Adenosyl-L-methionine:5,7,4-trihydroxyflavone 4-O-methyltransferase, encoded by BN16_RS13475 or WP_000098911.1.
- Caffeoyl-CoA + Pelargonidin 3,5-di-beta-D-glucoside <-> Coenzyme A + proton + Pelargonidin 3-glucoside 5-caffeoylglucoside in the cytosol. hydroxycinnamoyl-CoA:anthocyanidin 3,5-diglucoside 5-O-glucoside-6-O-hydroxycinnamoyltransferase, encoded by BN16_RS03415.
- Caffeoyl-CoA + Delphinidin 3,5-diglucoside <-> Coenzyme A + Delphinidin 3-glucoside 5-caffoyl-glucoside + proton in the cytosol. hydroxycinnamoyl-CoA:anthocyanidin 3,5-diglucoside 5-O-glucoside-6-O-hydroxycinnamoyltransferase, encoded by BN16_RS03415.
- 4-coumaroyl-CoA(4-) + Pelargonidin 3,5-di-beta-D-glucoside <-> Pelargonidin 3-O-beta-D-glucoside 5-O-(6-coumaroyl-beta-D-glucoside) + Coenzyme A in the cytosol. hydroxycinnamoyl-CoA:anthocyanidin 3,5-diglucoside 5-O-glucoside-6-O-hydroxycinnamoyltransferase, encoded by BN16_RS03415.
- 4-coumaroyl-CoA(4-) + Delphinidin 3,5-diglucoside <-> Delphinidin 3-O-beta-D-glucoside 5-O-(6-coumaroyl-beta-D-glucoside) + Coenzyme A in the cytosol. hydroxycinnamoyl-CoA:anthocyanidin 3,5-diglucoside 5-O-glucoside-6-O-hydroxycinnamoyltransferase, encoded by BN16_RS03415.
- Caffeoyl-CoA + Cyanin <-> Cyanidin 3-glucoside 5-caffeoylglucoside + Coenzyme A + proton in the cytosol. hydroxycinnamoyl-CoA:anthocyanidin 3,5-diglucoside 5-O-glucoside-6-O-hydroxycinnamoyltransferase, encoded by BN16_RS03415.
- 4-coumaroyl-CoA(4-) + Cyanin <-> Cyanidin 3-O-beta-D-glucoside 5-O-(6-coumaroyl-beta-D-glucoside) + Coenzyme A in the cytosol. hydroxycinnamoyl-CoA:anthocyanidin 3,5-diglucoside 5-O-glucoside-6-O-hydroxycinnamoyltransferase, encoded by BN16_RS03415.
- Kievitone hydrate <-> Water + Kievitone in the cytosol. Kievitone-hydrate hydro-lyase, encoded by BN16_RS15190.
- 4-Methylumbelliferyl acetate + Water <-> Acetate + proton + Hymecromone in the cytosol. 4-Methylumbelliferyl-acetate acylhydrolase, encoded by BN16_RS19270 or WP_000801846.1.
- anthranilate + Malonyl-CoA <-> Coenzyme A + N-Malonylanthranilate in the cytosol. Malonyl-CoA:anthranilate N-malonyltransferase, encoded by WP_001186650.1 or BN16_RS20630.
- Nicotinamide adenine dinucleotide + (R)-Mandelate <-> Benzoylformate + proton + Nicotinamide adenine dinucleotide - reduced in the cytosol. (R)-mandelate:NAD+ 2-oxidoreductase, encoded by BN16_RS04850 or WP_000799956.1 or WP_001289163.1.
- O2 + Quercetin <-> 2-Protocatechoylphloroglucinolcarboxylate + carbon monoxide in the cytosol. quercetin:oxygen 2,3-oxidoreductase (decyclizing), encoded by WP_000639066.1.
- Water + Nicotinamide adenine dinucleotide + (R)-(+)-Citronellal <-> Citronellate + 2 proton + Nicotinamide adenine dinucleotide - reduced in the cytosol. (R)-(+)-Citronellal:NAD+ Oxidoreductase, encoded by BN16_RS04850 or WP_001289163.1 or WP_000799956.1.
- Water + Nicotinamide adenine dinucleotide + (S)-3,7-Dimethyloct-6-enal <-> Citronellate + 2 proton + Nicotinamide adenine dinucleotide - reduced in the cytosol. (S)-(-)-Citronellal:NAD+ Oxidoreductase, encoded by BN16_RS04850 or WP_000799956.1 or WP_001289163.1.
- proton + 2 O2 + (S)-Tetrahydroberberine -> Berberine + 2 Hydrogen peroxide in the cytosol. (S)-Tetrahydroberberine:oxigen oxidoreductase, encoded by WP_001295352.1.
- proton + Isocorypalmine + 2 O2 -> Columbamine + 2 Hydrogen peroxide in the cytosol. (S)-Tetrahydrocolumbamine:oxigen oxidoreductase, encoded by WP_001295352.1.
- Nicotinamide adenine dinucleotide phosphate + Thiomorpholine 3-carboxylate <-> 3,4-Dehydrothiomorpholine-3-carboxylate + proton + Nicotinamide adenine dinucleotide phosphate - reduced in the cytosol. thiomorpholine-3-carboxylate:NADP+ 5,6-oxidoreductase, encoded by BN16_RS16700 or WP_001028095.1.
- Nicotinamide adenine dinucleotide + Thiomorpholine 3-carboxylate <-> 3,4-Dehydrothiomorpholine-3-carboxylate + proton + Nicotinamide adenine dinucleotide - reduced in the cytosol. thiomorpholine-3-carboxylate:NAD+ 5,6-oxidoreductase, encoded by BN16_RS16700 or WP_001028095.1.
- Violaxanthin <-> Neoxanthin in the cytosol. violaxanthin-neoxanthin isomerase (epoxide-opening), encoded by BN16_RS00045 or BN16_RS18025.
- 9-cis-Neoxanthin <-> 9-cis-Violaxanthin in the cytosol. violaxanthin-neoxanthin isomerase (epoxide-opening), encoded by BN16_RS00045 or BN16_RS18025.